Generated by homology with MetaCyc database (JunGeng/Microbiota-D3): gluconeogenesis III
Organism: Ruminococcus sp. 5
7 reactions and 9 genes.

reaction | equation | compartment | EC | gene rule | PMID
fructose-bisphosphate aldolase;fructose-1,6-bisphosphate aldolase;D-fructose-1,6-bisphosphate D-glyceraldehyde-3-phosphate-lyase (glycerone-phosphate-forming);fructose bisphosphate aldolase;D-fructose 1,6-bisphosphate aldolase | beta-D-fructose 1,6-bisphosphate <=> glycerone phosphate + D-glyceraldehyde 3-phosphate | system | 4.1.2.13 | WP_008707962.1 | -
triose phosphate isomerase;D-glyceraldehyde-3-phosphate aldose-ketose-isomerase;triosephosphate isomerase;triose-phosphate isomerase | D-glyceraldehyde 3-phosphate <=> glycerone phosphate | system | 5.3.1.1 | WP_008704058.1 or WP_008704060.1 | -
glyceraldehyde-3-phosphate dehydrogenase;NAD-dependent glyceraldehyde-3-phosphate dehydrogenase;NAD+-dependent glyceraldehyde-3-phosphate dehydrogenase;glyceraldehyde 3-phosphate dehydrogenase | D-glyceraldehyde 3-phosphate + NAD+ + phosphate <=> 3-phospho-D-glyceroyl-phosphate + NADH + H+ | system | 1.2.1.12 | WP_008704062.1 | -
phosphoglycerate kinase;3-phosphoglycerate kinase | ATP + 3-phospho-D-glycerate <=> ADP + 3-phospho-D-glyceroyl-phosphate | system | 2.7.2.3 | WP_008704060.1 | -
enolase;phosphoglycerate enolase;phosphopyruvate hydratase | 2-phospho-D-glycerate <=> phosphoenolpyruvate + H2O | system | 4.2.1.11 | WP_008708204.1 or WP_044952547.1 | -
pyruvate carboxylase | ATP + hydrogencarbonate + pyruvate => ADP + oxaloacetate + H+ + phosphate | system | 6.4.1.1 | WP_008704465.1 or WP_008707547.1 | -
phosphohexose isomerase;phosphoglucose isomerase;glucose-6-phosphate isomerase;Glucose-6-phosphate isomerase;glucose 6-phosphate isomerase | D-glucose-6-phosphate <=> beta-D-fructofuranose 6-phosphate | system | 5.3.1.9 | WP_008705267.1 | -